Inorganic Ion Transport and Metabolism in Parvimonas micra KCOM 1535 ChDC B708
Subsystem of EMBL GEMs Parvimonas micra KCOM 1535 ChDC B708, a genome-scale metabolic model of Parvimonas micra KCOM 1535 ChDC B708. It holds 8 reactions and 5 genes.
The model file names no subsystems; reactions are grouped by the subsystem or pathway that their identifiers have in BiGG, VMH, KEGG or MetaCyc, so a group may be only a fragment of its pathway.

1. Chloride transport out via proton antiport (2:1) (periplasm)
   H+ [cytosol] + 2 Chloride [periplasm] -> 2 Chloride [cytosol] + H+ [periplasm]
   Genes: EL196_RS02635

2. FMNH2-dependent monooxygenase (methanesulfonate), EC 1.14.14.5
   Reduced FMN + Methanesulfonate + O2 -> Formaldehyde + FMN + H+ + H2O + Sulfite  (cytosol)

3. Iron (Fe+2) transport out via proton antiport (periplasm)
   Fe2+ [cytosol] + H+ [periplasm] -> H+ [cytosol] + Fe2+ [periplasm]

4. Hydrogen sulfide oxidation
   Hydrogen sulfide + 2 O2 -> 2 H+ + Sulfate  (cytosol)

5. Potassium transport in via proton symport (periplasm)
   H+ [periplasm] + Potassium [periplasm] -> H+ [cytosol] + Potassium [cytosol]
   Genes: WP_041954294.1

6. Magnesium (Mg+2) transport in/out via proton antiport (periplasm)
   2 H+ [cytosol] + Magnesium [periplasm] <-> Magnesium [cytosol] + 2 H+ [periplasm]

7. Magnesium (Mg+2) ABC transporter (ubtake, periplasm), EC 3.6.3.2
   ATP [cytosol] + H2O [cytosol] + Magnesium [periplasm] -> ADP [cytosol] + H+ [cytosol] + Magnesium [cytosol] + Phosphate [cytosol]
   Genes: WP_041953431.1 or WP_041953779.1 or WP_052400372.1

8. Ammonia reversible transport (periplasm)
   Ammonium [periplasm] <-> Ammonium [cytosol]
   Genes: none (spontaneous)